Biosynthesis of secondary metabolites - Leucobacter viscericola (part 1 of 2)
KEGG pathway lvi01110
Organism: Leucobacter viscericola (Prokaryotes > Bacteria > Actinomycetota > Leucobacter)
Derived from the reference map by orthology, which does not show that the pathway is active here.
Class: Pathway map

## Valine/isoleucine biosynthesis, pyruvate => valine / 2-oxobutanoate => isoleucine (module M00019, complete in this genome)
1) Pyruvate <=> (S)-2-Acetolactate. (S)-2-Acetolactate + CO2 <=> 2 Pyruvate (R00226, EC 2.2.1.6). Catalysed by acetolactate synthase I/II/III large subunit: G7068_03920, G7068_04615, G7068_10795; acetolactate synthase I/III small subunit: ilvN (G7068_03915).
2) (S)-2-Acetolactate <=> 3-Hydroxy-3-methyl-2-oxobutanoic acid (R05071, EC 1.1.1.86). Catalysed by ketol-acid reductoisomerase: ilvC (G7068_03910).
3) 3-Hydroxy-3-methyl-2-oxobutanoic acid <=> (R)-2,3-Dihydroxy-3-methylbutanoate. (R)-2,3-Dihydroxy-3-methylbutanoate + NADP+ <=> 3-Hydroxy-3-methyl-2-oxobutanoic acid + NADPH + H+ (R04440, EC 1.1.1.86). Catalysed by ketol-acid reductoisomerase: ilvC.
- Alternative to steps 2-3: (S)-2-Acetolactate => (R)-2,3-Dihydroxy-3-methylbutanoate. (R)-2,3-Dihydroxy-3-methylbutanoate + NADP+ <=> (S)-2-Acetolactate + NADPH + H+ (R04439, EC 1.1.1.86). Catalysed by ketol-acid reductoisomerase: ilvC.
4) (R)-2,3-Dihydroxy-3-methylbutanoate <=> 3-Methyl-2-oxobutanoic acid. (R)-2,3-Dihydroxy-3-methylbutanoate <=> 3-Methyl-2-oxobutanoic acid + H2O (R04441, EC 4.2.1.9). Catalysed by dihydroxy-acid dehydratase: ilvD (G7068_03925).
5) 3-Methyl-2-oxobutanoic acid <=> L-Valine. L-Valine + 2-Oxoglutarate <=> 3-Methyl-2-oxobutanoic acid + L-Glutamate (R01214, EC 2.6.1.42). Catalysed by branched-chain amino acid aminotransferase: G7068_15125.
6) New starting compound: 2-Oxobutanoate <=> (S)-2-Aceto-2-hydroxybutanoate. Pyruvate + 2-Oxobutanoate <=> (S)-2-Aceto-2-hydroxybutanoate + CO2 (R08648, EC 2.2.1.6). Catalysed by acetolactate synthase I/II/III large subunit: G7068_03920, G7068_04615, G7068_10795; acetolactate synthase I/III small subunit: ilvN.
7) (S)-2-Aceto-2-hydroxybutanoate <=> (R)-3-Hydroxy-3-methyl-2-oxopentanoate (R05069, EC 1.1.1.86). Catalysed by ketol-acid reductoisomerase: ilvC.
8) (R)-3-Hydroxy-3-methyl-2-oxopentanoate <=> (R)-2,3-Dihydroxy-3-methylpentanoate. (R)-2,3-Dihydroxy-3-methylpentanoate + NADP+ <=> (R)-3-Hydroxy-3-methyl-2-oxopentanoate + NADPH + H+ (R05068, EC 1.1.1.86). Catalysed by ketol-acid reductoisomerase: ilvC.
9) (R)-2,3-Dihydroxy-3-methylpentanoate <=> (S)-3-Methyl-2-oxopentanoic acid. (R)-2,3-Dihydroxy-3-methylpentanoate <=> (S)-3-Methyl-2-oxopentanoic acid + H2O (R05070, EC 4.2.1.9). Catalysed by dihydroxy-acid dehydratase: ilvD.
10) (S)-3-Methyl-2-oxopentanoic acid <=> L-Isoleucine. L-Isoleucine + 2-Oxoglutarate <=> (S)-3-Methyl-2-oxopentanoic acid + L-Glutamate (R02199, EC 2.6.1.42). Catalysed by branched-chain amino acid aminotransferase: G7068_15125.

## Riboflavin biosynthesis, plants and bacteria, GTP => riboflavin/FMN/FAD (module M00125, complete in this genome)
1) GTP <=> 2,5-Diamino-6-(5-phospho-D-ribosylamino)pyrimidin-4(3H)-one. GTP + 4 H2O <=> Formate + 2,5-Diamino-6-(5-phospho-D-ribosylamino)pyrimidin-4(3H)-one + 2 Orthophosphate (R00425, EC 3.5.4.25). Catalysed by 3,4-dihydroxy 2-butanone 4-phosphate synthase / GTP cyclohydrolase II: ribB (G7068_07955).
2) 2,5-Diamino-6-(5-phospho-D-ribosylamino)pyrimidin-4(3H)-one <=> 5-Amino-6-(5'-phosphoribosylamino)uracil. 2,5-Diamino-6-(5-phospho-D-ribosylamino)pyrimidin-4(3H)-one + H2O <=> 5-Amino-6-(5'-phosphoribosylamino)uracil + Ammonia (R03459, EC 3.5.4.26). Catalysed by diaminohydroxyphosphoribosylaminopyrimidine deaminase / 5-amino-6-(5-phosphoribosylamino)uracil reductase: ribD (G7068_07945).
3) 5-Amino-6-(5'-phosphoribosylamino)uracil <=> 5-Amino-6-(5'-phospho-D-ribitylamino)uracil. 5-Amino-6-(5'-phospho-D-ribitylamino)uracil + NADP+ <=> 5-Amino-6-(5'-phosphoribosylamino)uracil + NADPH + H+ (R03458, EC 1.1.1.193). Catalysed by diaminohydroxyphosphoribosylaminopyrimidine deaminase / 5-amino-6-(5-phosphoribosylamino)uracil reductase: ribD.
4) 5-Amino-6-(5'-phospho-D-ribitylamino)uracil <=> 5-Amino-6-(1-D-ribitylamino)uracil. 5-Amino-6-(5'-phospho-D-ribitylamino)uracil + H2O <=> 5-Amino-6-(1-D-ribitylamino)uracil + Orthophosphate (R07280, EC 3.1.3.104). Catalysed by 5-amino-6-(5-phospho-D-ribitylamino)uracil phosphatase: G7068_11565.
5) New starting compound: D-Ribulose 5-phosphate <=> L-3,4-Dihydroxybutan-2-one 4-phosphate. D-Ribulose 5-phosphate <=> L-3,4-Dihydroxybutan-2-one 4-phosphate + Formate (R07281, EC 4.1.99.12). Catalysed by 3,4-dihydroxy 2-butanone 4-phosphate synthase / GTP cyclohydrolase II: ribB.
6) 5-Amino-6-(1-D-ribitylamino)uracil + L-3,4-Dihydroxybutan-2-one 4-phosphate <=> 6,7-Dimethyl-8-(D-ribityl)lumazine. 5-Amino-6-(1-D-ribitylamino)uracil + L-3,4-Dihydroxybutan-2-one 4-phosphate <=> 6,7-Dimethyl-8-(D-ribityl)lumazine + 2 H2O + Orthophosphate (R04457, EC 2.5.1.78). Catalysed by 6,7-dimethyl-8-ribityllumazine synthase: G7068_07960.
7) 6,7-Dimethyl-8-(D-ribityl)lumazine <=> Riboflavin. 2 6,7-Dimethyl-8-(D-ribityl)lumazine <=> Riboflavin + 5-Amino-6-(1-D-ribitylamino)uracil (R00066, EC 2.5.1.9). Catalysed by riboflavin synthase: G7068_07950.
8) Riboflavin <=> FMN. ATP + Riboflavin <=> ADP + FMN (R00549, EC 2.7.1.26). Catalysed by riboflavin kinase / FMN adenylyltransferase: G7068_13010.
9) FMN <=> FAD. ATP + FMN <=> Diphosphate + FAD (R00161, EC 2.7.7.2). Catalysed by riboflavin kinase / FMN adenylyltransferase: G7068_13010.

## Glyoxylate cycle (module M00012, complete in this genome)
1) Acetyl-CoA + Oxaloacetate <=> Citrate. Citrate + CoA <=> Acetyl-CoA + H2O + Oxaloacetate (R00351, EC 2.3.3.1). Catalysed by citrate synthase: G7068_03470.
2) Citrate <=> cis-Aconitate. Citrate <=> cis-Aconitate + H2O (R01325, EC 4.2.1.3). Catalysed by aconitate hydratase: acnA (G7068_01285).
3) cis-Aconitate <=> Isocitrate. Isocitrate <=> cis-Aconitate + H2O (R01900, EC 4.2.1.3). Catalysed by aconitate hydratase: acnA.
4) Isocitrate <=> Glyoxylate. Isocitrate <=> Succinate + Glyoxylate (R00479, EC 4.1.3.1). Catalysed by isocitrate/methylisocitrate lyase: G7068_02190.
5) Acetyl-CoA + Glyoxylate <=> (S)-Malate. (S)-Malate + CoA <=> Acetyl-CoA + H2O + Glyoxylate (R00472, EC 2.3.3.9). Catalysed by malate synthase: aceB (G7068_15275).
6) (S)-Malate <=> Oxaloacetate. (S)-Malate + NAD+ <=> Oxaloacetate + NADH + H+ (R00342, EC 1.1.1.37). Catalysed by malate dehydrogenase: G7068_03125.

## Threonine biosynthesis, aspartate => homoserine => threonine (module M00018, complete in this genome)
1) L-Aspartate <=> 4-Phospho-L-aspartate. ATP + L-Aspartate <=> ADP + 4-Phospho-L-aspartate (R00480, EC 2.7.2.4). Catalysed by aspartate kinase: G7068_12635.
2) 4-Phospho-L-aspartate <=> L-Aspartate 4-semialdehyde. L-Aspartate 4-semialdehyde + Orthophosphate + NADP+ <=> 4-Phospho-L-aspartate + NADPH + H+ (R02291, EC 1.2.1.11). Catalysed by aspartate-semialdehyde dehydrogenase: G7068_12640.
3) L-Aspartate 4-semialdehyde <=> L-Homoserine. L-Homoserine + NAD+ <=> L-Aspartate 4-semialdehyde + NADH + H+ (R01773, EC 1.1.1.3). Catalysed by homoserine dehydrogenase: G7068_05405. Alternatively: L-Homoserine + NADP+ <=> L-Aspartate 4-semialdehyde + NADPH + H+ (R01775, EC 1.1.1.3). Catalysed by homoserine dehydrogenase: G7068_05405.
4) L-Homoserine <=> O-Phospho-L-homoserine. ATP + L-Homoserine <=> ADP + O-Phospho-L-homoserine (R01771, EC 2.7.1.39). Catalysed by homoserine kinase: G7068_05400.
5) O-Phospho-L-homoserine <=> L-Threonine. O-Phospho-L-homoserine + H2O <=> L-Threonine + Orthophosphate (R01466, EC 4.2.3.1). Catalysed by threonine synthase: G7068_10035, G7068_15020.

## Leucine biosynthesis, 2-oxoisovalerate => 2-oxoisocaproate (module M00432, complete in this genome)
1) 3-Methyl-2-oxobutanoic acid + Acetyl-CoA <=> alpha-Isopropylmalate. alpha-Isopropylmalate + CoA <=> Acetyl-CoA + 3-Methyl-2-oxobutanoic acid + H2O (R01213, EC 2.3.3.13). Catalysed by 2-isopropylmalate synthase: leuA (G7068_01880).
2) alpha-Isopropylmalate <=> (2R,3S)-3-Isopropylmalate. alpha-Isopropylmalate <=> 2-Isopropylmaleate + H2O (R03968, EC 4.2.1.33). Catalysed by 3-isopropylmalate/(R)-2-methylmalate dehydratase large subunit: leuC (G7068_02385); 3-isopropylmalate/(R)-2-methylmalate dehydratase small subunit: leuD (G7068_02380). Then: (2R,3S)-3-Isopropylmalate <=> 2-Isopropylmaleate + H2O (R04001, EC 4.2.1.33). Catalysed by 3-isopropylmalate/(R)-2-methylmalate dehydratase large subunit: leuC; 3-isopropylmalate/(R)-2-methylmalate dehydratase small subunit: leuD.
3) (2R,3S)-3-Isopropylmalate => 4-Methyl-2-oxopentanoate. (2R,3S)-3-Isopropylmalate + NAD+ <=> (2S)-2-Isopropyl-3-oxosuccinate + NADH + H+ (R04426, EC 1.1.1.85). Catalysed by 3-isopropylmalate dehydrogenase: G7068_00235, G7068_15120. Then: 4-Methyl-2-oxopentanoate + CO2 <=> (2S)-2-Isopropyl-3-oxosuccinate (R01652). Non-enzymatic.

## dTDP-L-Rha biosynthesis, Glc-1P => dTDP-L-Rha (module M00793, complete in this genome)
1) D-Glucose 1-phosphate <=> dTDP-glucose. dTTP + D-Glucose 1-phosphate <=> Diphosphate + dTDP-glucose (R02328, EC 2.7.7.24). Catalysed by glucose-1-phosphate thymidylyltransferase: rfbA (G7068_07165).
2) dTDP-glucose <=> dTDP-4-oxo-6-deoxy-D-glucose. dTDP-glucose <=> dTDP-4-oxo-6-deoxy-D-glucose + H2O (R06513, EC 4.2.1.46). Catalysed by dTDP-glucose 4,6-dehydratase: rfbB (G7068_07175).
3) dTDP-4-oxo-6-deoxy-D-glucose <=> dTDP-4-dehydro-beta-L-rhamnose (R06514, EC 5.1.3.13). Catalysed by dTDP-4-dehydrorhamnose 3,5-epimerase/reductase: G7068_07180.
4) dTDP-4-dehydro-beta-L-rhamnose <=> dTDP-L-rhamnose. dTDP-L-rhamnose + NADP+ <=> dTDP-4-dehydro-beta-L-rhamnose + NADPH + H+ (R02777, EC 1.1.1.133). Catalysed by dTDP-4-dehydrorhamnose 3,5-epimerase/reductase: G7068_07180.

## Histidine biosynthesis, PRPP => histidine (module M00026, partly present)
1) 5-Phospho-alpha-D-ribose 1-diphosphate <=> 1-(5-Phospho-D-ribosyl)-ATP. 1-(5-Phospho-D-ribosyl)-ATP + Diphosphate <=> ATP + 5-Phospho-alpha-D-ribose 1-diphosphate (R01071, EC 2.4.2.17). Catalysed by ATP phosphoribosyltransferase: G7068_15660.
2) 1-(5-Phospho-D-ribosyl)-ATP <=> Phosphoribosyl-AMP. 1-(5-Phospho-D-ribosyl)-ATP + H2O <=> Phosphoribosyl-AMP + Diphosphate (R04035, EC 3.6.1.31). Catalysed by phosphoribosyl-ATP pyrophosphohydrolase: G7068_15655.
3) Phosphoribosyl-AMP <=> 5-(5-Phospho-D-ribosylaminoformimino)-1-(5-phosphoribosyl)-imidazole-4-carboxamide. Phosphoribosyl-AMP + H2O <=> 5-(5-Phospho-D-ribosylaminoformimino)-1-(5-phosphoribosyl)-imidazole-4-carboxamide (R04037, EC 3.5.4.19). Catalysed by phosphoribosyl-AMP cyclohydrolase: hisI (G7068_15670).
4) 5-(5-Phospho-D-ribosylaminoformimino)-1-(5-phosphoribosyl)-imidazole-4-carboxamide <=> N-(5'-Phospho-D-1'-ribulosylformimino)-5-amino-1-(5''-phospho-D-ribosyl)-4-imidazolecarboxamide (R04640, EC 5.3.1.16). Catalysed by phosphoribosyl isomerase A: priA (G7068_03680).
5) N-(5'-Phospho-D-1'-ribulosylformimino)-5-amino-1-(5''-phospho-D-ribosyl)-4-imidazolecarboxamide <=> D-erythro-1-(Imidazol-4-yl)glycerol 3-phosphate. N-(5'-Phospho-D-1'-ribulosylformimino)-5-amino-1-(5''-phospho-D-ribosyl)-4-imidazolecarboxamide + L-Glutamine <=> D-erythro-1-(Imidazol-4-yl)glycerol 3-phosphate + 1-(5'-Phosphoribosyl)-5-amino-4-imidazolecarboxamide + L-Glutamate (R04558, EC 4.3.2.10). Catalysed by imidazole glycerol-phosphate synthase subunit HisH: hisH (G7068_03685).
6) D-erythro-1-(Imidazol-4-yl)glycerol 3-phosphate <=> 3-(Imidazol-4-yl)-2-oxopropyl phosphate. D-erythro-1-(Imidazol-4-yl)glycerol 3-phosphate <=> 3-(Imidazol-4-yl)-2-oxopropyl phosphate + H2O (R03457, EC 4.2.1.19). Catalysed by imidazoleglycerol-phosphate dehydratase: hisB (G7068_03690).
7) 3-(Imidazol-4-yl)-2-oxopropyl phosphate <=> L-Histidinol phosphate. L-Histidinol phosphate + 2-Oxoglutarate <=> 3-(Imidazol-4-yl)-2-oxopropyl phosphate + L-Glutamate (R03243, EC 2.6.1.9). Catalysed by histidinol-phosphate aminotransferase: G7068_03705, G7068_09585, hisC (G7068_10290).
8) L-Histidinol phosphate <=> L-Histidinol. L-Histidinol phosphate + H2O <=> L-Histidinol + Orthophosphate (R03013, EC 3.1.3.15). Catalysed by histidinol-phosphatase: G7068_03980.
9) L-Histidinol <=> L-Histidinal. L-Histidinol + NAD+ <=> L-Histidinal + NADH + H+ (R03012, EC 1.1.1.23). Catalysed by histidinol dehydrogenase: hisD (G7068_00505).
10) L-Histidinal <=> L-Histidine. L-Histidinal + H2O + NAD+ <=> L-Histidine + NADH + H+ (R01163, EC 1.1.1.23). Catalysed by histidinol dehydrogenase: hisD.

## Heme biosynthesis, plants and bacteria, glutamate => heme (module M00121, partly present)
1) L-Glutamate <=> L-Glutamyl-tRNA(Glu). tRNA(Glu) + L-Glutamate + ATP <=> L-Glutamyl-tRNA(Glu) + Diphosphate + AMP (R05578, EC 6.1.1.17). Catalysed by glutamyl-tRNA synthetase: G7068_00320, G7068_15195.
2) L-Glutamyl-tRNA(Glu) <=> (S)-4-Amino-5-oxopentanoate. L-Glutamyl-tRNA(Glu) + NADPH + H+ <=> (S)-4-Amino-5-oxopentanoate + tRNA(Glu) + NADP+ (R04109, EC 1.2.1.70). Catalysed by glutamyl-tRNA reductase: G7068_09520.
3) (S)-4-Amino-5-oxopentanoate <=> 5-Aminolevulinate. 5-Aminolevulinate <=> (S)-4-Amino-5-oxopentanoate (R02272, EC 5.4.3.8). Catalysed by glutamate-1-semialdehyde 2,1-aminomutase: G7068_09560.
4) 5-Aminolevulinate <=> Porphobilinogen. 2 5-Aminolevulinate <=> Porphobilinogen + 2 H2O (R00036, EC 4.2.1.24). Catalysed by porphobilinogen synthase: hemB (G7068_09555).
5) Porphobilinogen <=> Hydroxymethylbilane. 4 Porphobilinogen + H2O <=> Hydroxymethylbilane + 4 Ammonia (R00084, EC 2.5.1.61). Catalysed by hydroxymethylbilane synthase: hemC (G7068_09545).
6) Hydroxymethylbilane <=> Uroporphyrinogen III. Hydroxymethylbilane <=> Uroporphyrinogen III + H2O (R03165, EC 4.2.1.75). Catalysed by uroporphyrinogen-III synthase: G7068_08215, G7068_09550.
7) Uroporphyrinogen III <=> Coproporphyrinogen III. Uroporphyrinogen III <=> Coproporphyrinogen III + 4 CO2 (R03197, EC 4.1.1.37). Catalysed by uroporphyrinogen decarboxylase: hemE (G7068_09525).
8) Coproporphyrinogen III <=> Protoporphyrinogen IX. Reaction R03220 or R06895. No gene is listed for this step.
9) Protoporphyrinogen IX <=> Protoporphyrin. Protoporphyrinogen IX + 3 Oxygen <=> Protoporphyrin + 3 Hydrogen peroxide (R03222, EC 1.3.3.4). Catalysed by protoporphyrinogen/coproporphyrinogen III oxidase: G7068_09530.
10) Protoporphyrin <=> Heme. Protoporphyrin + Fe2+ <=> Heme + 2 H+ (R00310, EC 4.98.1.1). Catalysed by protoporphyrin/coproporphyrin ferrochelatase: G7068_09540.

## Menaquinone biosynthesis, chorismate (+ polyprenyl-PP) => menaquinol (module M00116, partly present)
1) Chorismate <=> Isochorismate (R01717, EC 5.4.4.2). Catalysed by menaquinone-specific isochorismate synthase: G7068_10600.
2) Isochorismate <=> 2-Succinyl-5-enolpyruvyl-6-hydroxy-3-cyclohexene-1-carboxylate. Isochorismate + 2-Oxoglutarate <=> 2-Succinyl-5-enolpyruvyl-6-hydroxy-3-cyclohexene-1-carboxylate + CO2 (R08165, EC 2.2.1.9). Catalysed by 2-succinyl-5-enolpyruvyl-6-hydroxy-3-cyclohexene-1-carboxylate synthase: menD (G7068_10560).
3) 2-Succinyl-5-enolpyruvyl-6-hydroxy-3-cyclohexene-1-carboxylate <=> (1R,6R)-6-Hydroxy-2-succinylcyclohexa-2,4-diene-1-carboxylate. Reaction R08166. No gene is listed for this step.
4) (1R,6R)-6-Hydroxy-2-succinylcyclohexa-2,4-diene-1-carboxylate <=> 2-Succinylbenzoate. 2-Succinylbenzoate + H2O <=> (1R,6R)-6-Hydroxy-2-succinylcyclohexa-2,4-diene-1-carboxylate (R04031, EC 4.2.1.113). Catalysed by o-succinylbenzoate synthase: menC (G7068_05435).
5) 2-Succinylbenzoate <=> 2-Succinylbenzoyl-CoA. ATP + 2-Succinylbenzoate + CoA <=> AMP + Diphosphate + 2-Succinylbenzoyl-CoA (R04030, EC 6.2.1.26). Catalysed by o-succinylbenzoate---CoA ligase: G7068_10525.
6) 2-Succinylbenzoyl-CoA <=> 1,4-Dihydroxy-2-naphthoyl-CoA. 2-Succinylbenzoyl-CoA <=> 1,4-Dihydroxy-2-naphthoyl-CoA + H2O (R07263, EC 4.1.3.36). Catalysed by naphthoate synthase: G7068_10520.
7) 1,4-Dihydroxy-2-naphthoyl-CoA <=> 1,4-Dihydroxy-2-naphthoate. 1,4-Dihydroxy-2-naphthoyl-CoA + H2O <=> 1,4-Dihydroxy-2-naphthoate + CoA (R07262, EC 3.1.2.28). Catalysed by 1,4-dihydroxy-2-naphthoyl-CoA hydrolase: G7068_15735.
8) 1,4-Dihydroxy-2-naphthoate + all-trans-Polyprenyl diphosphate <=> Demethylmenaquinol. all-trans-Polyprenyl diphosphate + 1,4-Dihydroxy-2-naphthoate <=> Demethylmenaquinol + Diphosphate + CO2 (R10757, EC 2.5.1.74). Catalysed by 1,4-dihydroxy-2-naphthoate polyprenyltransferase: G7068_10530.
9) Demethylmenaquinol <=> Menaquinol. Demethylmenaquinol + S-Adenosyl-L-methionine <=> Menaquinol + S-Adenosyl-L-homocysteine (R09736, EC 2.1.1.163). Catalysed by demethylmenaquinone methyltransferase / 2-methoxy-6-polyprenyl-1,4-benzoquinol methylase: ubiE (G7068_11430).

## C5 isoprenoid biosynthesis, non-mevalonate pathway (module M00096, partly present)
1) D-Glyceraldehyde 3-phosphate + Pyruvate <=> 1-Deoxy-D-xylulose 5-phosphate. Pyruvate + D-Glyceraldehyde 3-phosphate <=> 1-Deoxy-D-xylulose 5-phosphate + CO2 (R05636, EC 2.2.1.7). Catalysed by 1-deoxy-D-xylulose-5-phosphate synthase: dxs (G7068_01270).
2) 1-Deoxy-D-xylulose 5-phosphate <=> 2-C-Methyl-D-erythritol 4-phosphate. 2-C-Methyl-D-erythritol 4-phosphate + NADP+ <=> 1-Deoxy-D-xylulose 5-phosphate + NADPH + H+ (R05688, EC 1.1.1.267). Catalysed by 1-deoxy-D-xylulose-5-phosphate reductoisomerase: G7068_05715.
3) 2-C-Methyl-D-erythritol 4-phosphate <=> 4-(Cytidine 5'-diphospho)-2-C-methyl-D-erythritol. 2-C-Methyl-D-erythritol 4-phosphate + CTP <=> 4-(Cytidine 5'-diphospho)-2-C-methyl-D-erythritol + Diphosphate (R05633, EC 2.7.7.60). Catalysed by 2-C-methyl-D-erythritol 4-phosphate cytidylyltransferase: ispD (G7068_12845).
4) 4-(Cytidine 5'-diphospho)-2-C-methyl-D-erythritol <=> 2-Phospho-4-(cytidine 5'-diphospho)-2-C-methyl-D-erythritol. 4-(Cytidine 5'-diphospho)-2-C-methyl-D-erythritol + ATP <=> 2-Phospho-4-(cytidine 5'-diphospho)-2-C-methyl-D-erythritol + ADP (R05634, EC 2.7.1.148). Catalysed by 4-diphosphocytidyl-2-C-methyl-D-erythritol kinase: G7068_05240.
5) 2-Phospho-4-(cytidine 5'-diphospho)-2-C-methyl-D-erythritol <=> 2-C-Methyl-D-erythritol 2,4-cyclodiphosphate. 2-Phospho-4-(cytidine 5'-diphospho)-2-C-methyl-D-erythritol <=> 2-C-Methyl-D-erythritol 2,4-cyclodiphosphate + CMP (R05637, EC 4.6.1.12). Catalysed by 2-C-methyl-D-erythritol 2,4-cyclodiphosphate synthase: G7068_12840.
6) 2-C-Methyl-D-erythritol 2,4-cyclodiphosphate <=> 1-Hydroxy-2-methyl-2-butenyl 4-diphosphate. 2-C-Methyl-D-erythritol 2,4-cyclodiphosphate + 2 Reduced ferredoxin <=> 1-Hydroxy-2-methyl-2-butenyl 4-diphosphate + H2O + 2 Oxidized ferredoxin (R08689, EC 1.17.7.1). Catalysed by (E)-4-hydroxy-3-methylbut-2-enyl-diphosphate synthase: ispG (G7068_05695). Alternatively: 1-Hydroxy-2-methyl-2-butenyl 4-diphosphate + H2O + Oxidized flavodoxin <=> 2-C-Methyl-D-erythritol 2,4-cyclodiphosphate + Reduced flavodoxin (R10859, EC 1.17.7.3). Catalysed by (E)-4-hydroxy-3-methylbut-2-enyl-diphosphate synthase: ispG.
7) 1-Hydroxy-2-methyl-2-butenyl 4-diphosphate <=> Isopentenyl diphosphate. 1-Hydroxy-2-methyl-2-butenyl 4-diphosphate + 2 Reduced ferredoxin + 2 H+ <=> Isopentenyl diphosphate + 2 Oxidized ferredoxin + H2O (R05884, EC 1.17.7.4). Catalysed by 4-hydroxy-3-methylbut-2-en-1-yl diphosphate reductase: G7068_06035.
8) Isopentenyl diphosphate <=> Dimethylallyl diphosphate. Reaction R01123. No gene is listed for this step.

## Lysine biosynthesis, DAP aminotransferase pathway, aspartate => lysine (module M00527, partly present)
1) L-Aspartate <=> 4-Phospho-L-aspartate. Reaction R00480 (G7068_12635), as in step 1 of module M00018.
2) 4-Phospho-L-aspartate <=> L-Aspartate 4-semialdehyde. Reaction R02291 (G7068_12640), as in step 2 of module M00018.
3) L-Aspartate 4-semialdehyde <=> (2S,4S)-4-Hydroxy-2,3,4,5-tetrahydrodipicolinate. L-Aspartate 4-semialdehyde + Pyruvate <=> (2S,4S)-4-Hydroxy-2,3,4,5-tetrahydrodipicolinate + H2O (R10147, EC 4.3.3.7). Catalysed by 4-hydroxy-tetrahydrodipicolinate synthase: G7068_03845.
4) (2S,4S)-4-Hydroxy-2,3,4,5-tetrahydrodipicolinate <=> 2,3,4,5-Tetrahydrodipicolinate. 2,3,4,5-Tetrahydrodipicolinate + NAD+ + H2O <=> (2S,4S)-4-Hydroxy-2,3,4,5-tetrahydrodipicolinate + NADH + H+ (R04198, EC 1.17.1.8). Catalysed by 4-hydroxy-tetrahydrodipicolinate reductase: G7068_03870. Alternatively: 2,3,4,5-Tetrahydrodipicolinate + NADP+ + H2O <=> (2S,4S)-4-Hydroxy-2,3,4,5-tetrahydrodipicolinate + NADPH + H+ (R04199, EC 1.17.1.8). Catalysed by 4-hydroxy-tetrahydrodipicolinate reductase: G7068_03870.
5) 2,3,4,5-Tetrahydrodipicolinate <=> LL-2,6-Diaminoheptanedioate. Reaction R07613. No gene is listed for this step.
6) LL-2,6-Diaminoheptanedioate <=> meso-2,6-Diaminoheptanedioate (R02735, EC 5.1.1.7). Catalysed by diaminopimelate epimerase: G7068_03760.
7) meso-2,6-Diaminoheptanedioate <=> L-Lysine. meso-2,6-Diaminoheptanedioate <=> L-Lysine + CO2 (R00451, EC 4.1.1.20). Catalysed by diaminopimelate decarboxylase: lysA (G7068_11485).

## Shikimate pathway, phosphoenolpyruvate + erythrose-4P => chorismate (module M00022, partly present)
1) Phosphoenolpyruvate + D-Erythrose 4-phosphate <=> 2-Dehydro-3-deoxy-D-arabino-heptonate 7-phosphate. Phosphoenolpyruvate + D-Erythrose 4-phosphate + H2O <=> 2-Dehydro-3-deoxy-D-arabino-heptonate 7-phosphate + Orthophosphate (R01826, EC 2.5.1.54). Catalysed by 3-deoxy-7-phosphoheptulonate synthase: G7068_15355.
2) 2-Dehydro-3-deoxy-D-arabino-heptonate 7-phosphate <=> 3-Dehydroquinate. 2-Dehydro-3-deoxy-D-arabino-heptonate 7-phosphate <=> 3-Dehydroquinate + Orthophosphate (R03083, EC 4.2.3.4). Catalysed by 3-dehydroquinate synthase: G7068_01775.
3) 3-Dehydroquinate <=> 3-Dehydroshikimate. 3-Dehydroquinate <=> 3-Dehydroshikimate + H2O (R03084, EC 4.2.1.10). Catalysed by 3-dehydroquinate dehydratase II: aroQ (G7068_05615).
4) 3-Dehydroshikimate <=> Shikimate. Reaction R02413. No gene is listed for this step.
5) Shikimate <=> Shikimate 3-phosphate. ATP + Shikimate <=> ADP + Shikimate 3-phosphate (R02412, EC 2.7.1.71). Catalysed by shikimate kinase: G7068_01780.
6) Shikimate 3-phosphate <=> 5-O-(1-Carboxyvinyl)-3-phosphoshikimate. Phosphoenolpyruvate + Shikimate 3-phosphate <=> Orthophosphate + 5-O-(1-Carboxyvinyl)-3-phosphoshikimate (R03460, EC 2.5.1.19). Catalysed by 3-phosphoshikimate 1-carboxyvinyltransferase: aroA (G7068_03085).
7) 5-O-(1-Carboxyvinyl)-3-phosphoshikimate <=> Chorismate. 5-O-(1-Carboxyvinyl)-3-phosphoshikimate <=> Chorismate + Orthophosphate (R01714, EC 4.2.3.5). Catalysed by chorismate synthase: aroC (G7068_01785).

## Tryptophan biosynthesis, chorismate => tryptophan (module M00023, partly present)
1) Chorismate <=> Anthranilate. Chorismate + Ammonia <=> Anthranilate + Pyruvate + H2O (R00985, EC 4.1.3.27). Catalysed by anthranilate synthase component I: G7068_15675. Alternatively: Chorismate + L-Glutamine <=> Anthranilate + Pyruvate + L-Glutamate (R00986, EC 4.1.3.27). Catalysed by anthranilate synthase component I: G7068_15675.
2) Anthranilate <=> N-(5-Phospho-D-ribosyl)anthranilate. N-(5-Phospho-D-ribosyl)anthranilate + Diphosphate <=> Anthranilate + 5-Phospho-alpha-D-ribose 1-diphosphate (R01073, EC 2.4.2.18). Catalysed by anthranilate phosphoribosyltransferase: trpD (G7068_00590).
3) N-(5-Phospho-D-ribosyl)anthranilate <=> 1-(2-Carboxyphenylamino)-1-deoxy-D-ribulose 5-phosphate (R03509, EC 5.3.1.24). Catalysed by phosphoribosylanthranilate isomerase: G7068_00600; phosphoribosyl isomerase A: priA.
4) 1-(2-Carboxyphenylamino)-1-deoxy-D-ribulose 5-phosphate <=> Indoleglycerol phosphate. 1-(2-Carboxyphenylamino)-1-deoxy-D-ribulose 5-phosphate <=> Indoleglycerol phosphate + CO2 + H2O (R03508, EC 4.1.1.48). Catalysed by indole-3-glycerol phosphate synthase: trpC (G7068_15690).
5) Indoleglycerol phosphate <=> L-Tryptophan. L-Serine + Indoleglycerol phosphate <=> L-Tryptophan + D-Glyceraldehyde 3-phosphate + H2O (R02722, EC 4.2.1.20). Catalysed by tryptophan synthase alpha chain: G7068_15700; tryptophan synthase beta chain: trpB (G7068_15560), trpB (G7068_15695).

## Ornithine-ammonia cycle (module M00978, partly present)
1) Ammonia <=> L-Glutamine. ATP + L-Glutamate + Ammonia <=> ADP + Orthophosphate + L-Glutamine (R00253, EC 6.3.1.2). Catalysed by glutamine synthetase: glnA (G7068_01370), glnA (G7068_01400), G7068_14725.
2) L-Glutamine <=> Carbamoyl phosphate. 2 ATP + L-Glutamine + HCO3- + H2O <=> 2 ADP + Orthophosphate + L-Glutamate + Carbamoyl phosphate (R00575, EC 6.3.5.5). Catalysed by carbamoyl-phosphate synthase large subunit: carB (G7068_01675), G7068_07860; carbamoyl-phosphate synthase small subunit: carA (G7068_01680).
3) Carbamoyl phosphate <=> L-Citrulline. Carbamoyl phosphate + L-Ornithine <=> Orthophosphate + L-Citrulline (R01398, EC 2.1.3.3). Catalysed by ornithine carbamoyltransferase: argF (G7068_13230).
4) L-Citrulline <=> N-(L-Arginino)succinate. ATP + L-Citrulline + L-Aspartate <=> AMP + Diphosphate + N-(L-Arginino)succinate (R01954, EC 6.3.4.5). Catalysed by argininosuccinate synthase: argG (G7068_03115).
5) N-(L-Arginino)succinate <=> L-Arginine. N-(L-Arginino)succinate <=> Fumarate + L-Arginine (R01086, EC 4.3.2.1). Catalysed by argininosuccinate lyase: argH (G7068_13235).
6) L-Arginine <=> CO2 + Ammonia. Reaction R13308. No gene is listed for this step.

## Pantothenate biosynthesis, valine/L-aspartate => pantothenate (module M00119, partly present)
1) L-Valine <=> 3-Methyl-2-oxobutanoic acid. Reaction R01214 (G7068_15125), as in step 5 of module M00019.
2) 3-Methyl-2-oxobutanoic acid <=> 2-Dehydropantoate. 5,10-Methylenetetrahydrofolate + 3-Methyl-2-oxobutanoic acid + H2O <=> Tetrahydrofolate + 2-Dehydropantoate (R01226, EC 2.1.2.11). Catalysed by 3-methyl-2-oxobutanoate hydroxymethyltransferase: panB (G7068_12200).
3) 2-Dehydropantoate <=> (R)-Pantoate. Reaction R02472. No gene is listed for this step.
4) New starting compound: L-Aspartate <=> beta-Alanine. L-Aspartate <=> beta-Alanine + CO2 (R00489, EC 4.1.1.15). Catalysed by glutamate decarboxylase: G7068_15600.
5) (R)-Pantoate + beta-Alanine <=> Pantothenate. ATP + (R)-Pantoate + beta-Alanine <=> AMP + Diphosphate + Pantothenate (R02473, EC 6.3.2.1). Catalysed by pantoate--beta-alanine ligase: G7068_12195.

## Phenylalanine biosynthesis, chorismate => phenylpyruvate => phenylalanine (module M00024, partly present)
1) Chorismate <=> Prephenate (R01715, EC 5.4.99.5). Catalysed by chorismate mutase: G7068_08010.
2) Prephenate <=> Phenylpyruvate. Prephenate <=> Phenylpyruvate + H2O + CO2 (R01373, EC 4.2.1.51). Catalysed by prephenate dehydratase: pheA (G7068_11550).
3) Phenylpyruvate <=> L-Phenylalanine. L-Phenylalanine + 2-Oxoglutarate <=> Phenylpyruvate + L-Glutamate (R00694, EC 2.6.1.1, 2.6.1.9). Catalysed by aspartate aminotransferase: G7068_07470; histidinol-phosphate aminotransferase: G7068_03705, G7068_09585, hisC.

## C10-C20 isoprenoid biosynthesis, bacteria (module M00364, partly present)
1) Dimethylallyl diphosphate + Isopentenyl diphosphate <=> Geranyl diphosphate. Dimethylallyl diphosphate + Isopentenyl diphosphate <=> Diphosphate + Geranyl diphosphate (R01658, EC 2.5.1.1). Catalysed by geranylgeranyl diphosphate synthase, type I: G7068_15370.
2) Geranyl diphosphate + Isopentenyl diphosphate <=> trans,trans-Farnesyl diphosphate. Geranyl diphosphate + Isopentenyl diphosphate <=> Diphosphate + trans,trans-Farnesyl diphosphate (R02003, EC 2.5.1.10). Catalysed by geranylgeranyl diphosphate synthase, type I: G7068_15370.
3) trans,trans-Farnesyl diphosphate + Isopentenyl diphosphate <=> Geranylgeranyl diphosphate. trans,trans-Farnesyl diphosphate + Isopentenyl diphosphate <=> Diphosphate + Geranylgeranyl diphosphate (R02061, EC 2.5.1.29). Catalysed by geranylgeranyl diphosphate synthase, type I: G7068_15370.

## Further reactions
- OPC8-CoA <=> trans-2-Enoyl-OPC8-CoA. OPC8-CoA + FAD <=> trans-2-Enoyl-OPC8-CoA + FADH2 (R07888, EC 1.3.3.6). Catalysed by acyl-CoA oxidase: G7068_06480.
- 3-Oxo-OPC8-CoA <=> OPC6-CoA. OPC6-CoA + Acetyl-CoA <=> CoA + 3-Oxo-OPC8-CoA (R07891, EC 2.3.1.16). Catalysed by acetyl-CoA acyltransferase: G7068_01255.
- OPC6-CoA <=> trans-2-Enoyl-OPC6-CoA. OPC6-CoA + FAD <=> trans-2-Enoyl-OPC6-CoA + FADH2 (R07892, EC 1.3.3.6). Catalysed by acyl-CoA oxidase: G7068_06480.
- 3-Oxo-OPC6-CoA <=> OPC4-CoA. OPC4-CoA + Acetyl-CoA <=> CoA + 3-Oxo-OPC6-CoA (R07895, EC 2.3.1.16). Catalysed by acetyl-CoA acyltransferase: G7068_01255.
- OPC4-CoA <=> trans-2-Enoyl-OPC4-CoA. OPC4-CoA + FAD <=> trans-2-Enoyl-OPC4-CoA + FADH2 (R07896, EC 1.3.3.6). Catalysed by acyl-CoA oxidase: G7068_06480.
- 3-Oxo-OPC4-CoA <=> (+)-7-Isojasmonic acid CoA. (+)-7-Isojasmonic acid CoA + Acetyl-CoA <=> CoA + 3-Oxo-OPC4-CoA (R07899, EC 2.3.1.16). Catalysed by acetyl-CoA acyltransferase: G7068_01255.
- Acetyl-CoA <=> Acetoacetyl-CoA. 2 Acetyl-CoA <=> CoA + Acetoacetyl-CoA (R00238, EC 2.3.1.16, 2.3.1.9). Catalysed by acetyl-CoA C-acetyltransferase: G7068_10815, G7068_14960; acetyl-CoA acyltransferase: G7068_01255.
- Glycolate + Oxygen <=> Glyoxylate + Hydrogen peroxide (R00475, EC 1.1.3.15). Catalysed by glycolate dehydrogenase FAD-linked subunit: G7068_00315.
- Glycine <=> L-Serine. 5,10-Methylenetetrahydrofolate + Glycine + H2O <=> Tetrahydrofolate + L-Serine (R00945, EC 2.1.2.1). Catalysed by glycine hydroxymethyltransferase: G7068_12295.
- Glycine <=> Ammonia. Glycine + Tetrahydrofolate + NAD+ <=> 5,10-Methylenetetrahydrofolate + Ammonia + CO2 + NADH + H+ (R01221, EC 1.4.1.27). Catalysed by glycine cleavage system P protein (glycine dehydrogenase): gcvP (G7068_05690); dihydrolipoyl dehydrogenase: lpdA (G7068_01350); glycine cleavage system H protein: gcvH (G7068_05680).
- 2-Methoxy-6-all-trans-polyprenyl-1,4-benzoquinol <=> 5-Methoxy-2-methyl-3-(all-trans-polyprenyl)benzene-1,4-diol. S-Adenosyl-L-methionine + 2-Methoxy-6-all-trans-polyprenyl-1,4-benzoquinol <=> S-Adenosyl-L-homocysteine + 5-Methoxy-2-methyl-3-(all-trans-polyprenyl)benzene-1,4-diol (R09737, EC 2.1.1.201). Catalysed by demethylmenaquinone methyltransferase / 2-methoxy-6-polyprenyl-1,4-benzoquinol methylase: ubiE.
- D-Fructose 6-phosphate <=> D-Mannose 6-phosphate. D-Mannose 6-phosphate <=> D-Fructose 6-phosphate (R00772, EC 5.3.1.8). Catalysed by mannose-6-phosphate isomerase: manA (G7068_07115).
- D-Mannose 6-phosphate <=> D-Mannose 1-phosphate (R01818, EC 5.4.2.8). Catalysed by phosphomannomutase: G7068_07740.
- D-Mannose 1-phosphate <=> GDP-mannose. GTP + D-Mannose 1-phosphate <=> Diphosphate + GDP-mannose (R00885, EC 2.7.7.13). Catalysed by mannose-1-phosphate guanylyltransferase: G7068_07830.
- Anthranilate <=> Anthraniloyl-CoA. ATP + Anthranilate + CoA <=> AMP + Diphosphate + Anthraniloyl-CoA (R00982, EC 6.2.1.32). Catalysed by 2-aminobenzoate-CoA ligase: G7068_12765.
- Anthraniloyl-CoA <=> 2-Methylquinolin-4-ol. Anthraniloyl-CoA + 2 Malonyl-CoA <=> 2-Methylquinolin-4-ol + 3 CO2 + 3 CoA (R12049, EC 2.3.1.-). Catalysed by acyl carrier protein: G7068_01570.
- Indoleglycerol phosphate <=> Indole. Indoleglycerol phosphate <=> Indole + D-Glyceraldehyde 3-phosphate (R02340, EC 4.2.1.20). Catalysed by tryptophan synthase alpha chain: G7068_15700; tryptophan synthase beta chain: trpB.
- L-Methionine <=> S-Adenosyl-L-methionine. Orthophosphate + Diphosphate + S-Adenosyl-L-methionine <=> ATP + L-Methionine + H2O (R00177, EC 2.5.1.6). Catalysed by S-adenosylmethionine synthetase: G7068_15545.
- L-Serine <=> O-Acetyl-L-serine. L-Serine + Acetyl-CoA <=> O-Acetyl-L-serine + CoA (R00586, EC 2.3.1.30). Catalysed by serine O-acetyltransferase: cysE (G7068_05345).
- L-Arogenate <=> L-Phenylalanine. L-Arogenate <=> L-Phenylalanine + H2O + CO2 (R00691, EC 4.2.1.51). Catalysed by prephenate dehydratase: pheA.
- 3-Dehydroshikimate <=> 3,4-Dihydroxybenzoate. 3-Dehydroshikimate <=> 3,4-Dihydroxybenzoate + H2O (R01627, EC 4.2.1.118). Catalysed by 3-dehydroshikimate dehydratase: G7068_10905.
- trans,trans-Farnesyl diphosphate <=> di-trans,poly-cis-Undecaprenyl diphosphate. trans,trans-Farnesyl diphosphate + 8 Isopentenyl diphosphate <=> di-trans,poly-cis-Undecaprenyl diphosphate + 8 Diphosphate (R06447, EC 2.5.1.31). Catalysed by undecaprenyl diphosphate synthase: G7068_00995.
- Acyl-carrier protein + Malonyl-CoA <=> Malonyl-[acyl-carrier protein]. Malonyl-CoA + Acyl-carrier protein <=> CoA + Malonyl-[acyl-carrier protein] (R01626, EC 2.3.1.39). Catalysed by [acyl-carrier-protein] S-malonyltransferase: G7068_01560.
- Acetyl-CoA <=> Malonyl-CoA. ATP + Acetyl-CoA + HCO3- <=> ADP + Orthophosphate + Malonyl-CoA (R00742, EC 6.4.1.2). Catalysed by acetyl-CoA carboxylase, biotin carboxylase subunit: G7068_08575; acetyl-CoA carboxylase biotin carboxyl carrier protein: G7068_08580; acetyl-CoA/propionyl-CoA/long-chain acyl-CoA carboxylase, biotin carboxylase, biotin carboxyl carrier protein: G7068_10070, G7068_11745.
- Acetaldehyde <=> Acetate. Acetaldehyde + NAD+ + H2O <=> Acetate + NADH + H+ (R00710, EC 1.2.1.3). Catalysed by aldehyde dehydrogenase (NAD+): G7068_13040.
- Acetate <=> Acetyl-CoA. ATP + Acetate + CoA <=> AMP + Diphosphate + Acetyl-CoA (R00235, EC 6.2.1.1). Catalysed by acetyl-CoA synthetase: G7068_10500, acs (G7068_12675).
- Propanoyl-CoA + Acetyl-CoA <=> 2-Methylacetoacetyl-CoA. Propanoyl-CoA + Acetyl-CoA <=> CoA + 2-Methylacetoacetyl-CoA (R00927, EC 2.3.1.16). Catalysed by acetyl-CoA acyltransferase: G7068_01255.
